Tropheryma_whipplei_str._Twist_SEED_model (yw595/SEED): Menaquinone and Phylloquinone Biosynthesis
Organism: Tropheryma whipplei str. Twist
5 reactions and 5 genes.

- H+ + Succinylbenzoyl-CoA => H2O + 1,4-Dihydroxy-2-naphthoyl-CoA in the cytosol. rxn05024 (EC 4.1.3.36), encoded by peg.110.
- 1-4-Dihydroxy-2-naphthoate + Phytyl diphosphate => CO2 + PPi + H+ + Demethylphylloquinone in the cytosol. rxn04673 (EC 2.5.1.-), encoded by peg.70.
- S-Adenosyl-L-methionine + Demethylphylloquinone => S-Adenosyl-homocysteine + H+ + Vitamin K1 in the cytosol. rxn04674 (EC 2.1.1.-), encoded by peg.53.
- SHCHC => H2O + Succinylbenzoate in the cytosol. O-succinylbenzoate-CoA synthase (EC 4.2.1.-), encoded by peg.737.
- 2-Oxoglutarate + H+ + Isochorismate => CO2 + 2-Succinyl-5-enolpyruvyl-6-hydroxy-3-cyclohexene-1-carboxylate in the cytosol. 2-succinyl-5-enolpyruvyl-6-hydroxy-3-cyclohexene-1-carboxylate (EC 2.2.1.9), encoded by peg.68.